Path2Models BMID000000141528: Reactions with no subsystem
Organism: Rickettsia prowazekii str. Chernikova
7 reactions and 12 genes.

1. succinate:acceptor oxidoreductase, EC 1.3.99.1
   AH2 + fumarate(2-) ⇌ succinate(2-) + an oxidized electron acceptor  (intracellular)
   Genes: M9W_RS00215 or sdhC or sdhD or sdhA
   KEGG R00412

2. citrate hydroxymutase, EC 4.2.1.3
   isocitrate(3-) ⇌ citrate  (intracellular)
   Genes: acnA
   KEGG R01324

3. citrate oxaloacetate-lyase (forming acetate from the pro-S carboxymethyl group of citrate), EC 4.1.3.6
   citrate ⇌ acetate + oxaloacetate  (intracellular)
   Genes: M9W_RS04290
   KEGG R00362

4. pyruvate:NAD+ 2-oxidoreductase (CoA-acetylating), EC 1.2.1.-, 1.2.1.51, 1.2.4.1, 1.8.1.4, 2.3.1.12
   CoA + pyruvate + NAD(+) ⇌ NADH(2-) + CO(2) + acetyl-CoA(4-)  (intracellular)
   Genes: pdhA or M9W_RS01330 or lpdA or M9W_RS02670 or lpdA
   KEGG R00209

5. 2-Oxoglutarate dehydrogenase complex, EC 1.2.1.52, 1.2.4.2, 1.8.1.4, 2.3.1.61
   CoA + 2-oxoglutarate + NAD(+) ⇌ NADH(2-) + CO(2) + succinyl-CoA(5-)  (intracellular)
   Genes: odhB or M9W_RS00900 or lpdA or lpdA
   KEGG R08549

6. 2-oxoglutarate:[dihydrolipoyllysine-residue succinyltransferase]-lipoyllysine 2-oxidoreductase (decarboxylating, acceptor-succinylating), EC 1.2.4.2
   2 H(+) + 2-oxoglutarate + Enzyme N6-(lipoyl)lysine ⇌ CO(2) + [Dihydrolipoyllysine-residue succinyltransferase] S-succinyldihydrolipoyllysine  (intracellular)
   Genes: odhB or M9W_RS00900 or lpdA or lpdA
   KEGG R01700

7. BIOMASS_REACTION
   glycine + L-tyrosine zwitterion + L-aspartate(1-) + L-lysinium(1+) + L-threonine zwitterion + L-isoleucine zwitterion + L-leucine zwitterion + L-valine zwitterion + L-argininium(1+) + L-asparagine zwitterion + glutamate(1-) + L-glutamine zwitterion + L-proline + L-histidine zwitterion + L-alanine zwitterion + L-serine + L-cysteine zwitterion + L-methionine zwitterion + L-phenylalanine + L-tryptophan zwitterion + AMP + GMP(3-) + CMP + UMP(2-) + dAMP + dGMP(2-) + dCMP(2-) + dTMP + glycogen + ATP → ADP + phosphate + biomass  (biomass)

Genes: M9W_RS00215, sdhC, sdhD, sdhA, acnA, pdhA, M9W_RS01330, lpdA, M9W_RS02670, odhB, M9W_RS00900, M9W_RS04290